SRR9275346.asm1 (Gibbons-Lab/2021_microbiome_course_data): Citric Acid Cycle
Organism: an organism or community that the file does not name
12 reactions and 13 genes.
The model file names no subsystems; reactions are grouped by the subsystem or pathway that their identifiers have in BiGG, VMH, KEGG or MetaCyc, so a group may be only a fragment of its pathway.

- FADH2 + Fumarate -> FAD + Succinate in the cytosol. FRD (EC 1.3.5.1), encoded by k141_512_69 or (k141_512_69 and k141_512_70).
- ATP + CoA + Succinate <-> ADP + Phosphate + Succinyl-CoA in the cytosol. Succinyl-CoA synthetase (ADP-forming) (EC 6.2.1.5), encoded by k141_456_3 and k141_456_4.
- Fumarate + Menaquinol 8 -> Menaquinone 8 + Succinate in the cytosol. Fumarate reductase, encoded by k141_512_69 or (k141_512_69 and k141_512_70).
- 2-Demethylmenaquinol 8 + Fumarate -> 2-Demethylmenaquinone 8 + Succinate in the cytosol. Fumarate reductase (EC 1.3.99.1), encoded by k141_512_69 or (k141_512_69 and k141_512_70).
- L-Malate + NAD+ <-> H+ + NADH + Oxaloacetate in the cytosol. Malate dehydrogenase (EC 1.1.1.299, 1.1.1.37), encoded by k141_711_436.
- Acetyl-CoA + H2O + Oxaloacetate -> Citrate + CoA + H+ in the cytosol. Citrate synthase (EC 2.3.3.1, 2.3.3.16, 2.3.3.3), encoded by k141_512_210.
- Citrate <-> Isocitrate in the cytosol. Aconitate hydratase (EC 4.2.1.3), encoded by k141_711_304 or k141_848_206 or (k141_848_205 and k141_848_206).
- Cis-Aconitate + H2O <-> Isocitrate in the cytosol. Aconitase (half-reaction B, Isocitrate hydro-lyase) (EC 4.2.1.3), encoded by k141_711_304 or k141_848_206.
- Isocitrate + NADP+ <-> 2-Oxoglutarate + CO2 + NADPH in the cytosol. Isocitrate dehydrogenase (NADP) (EC 1.1.1.42), encoded by k141_246_35 or k141_456_36.
- 2-Oxoglutarate + CoA + NAD+ -> CO2 + NADH + Succinyl-CoA in the cytosol. 2-Oxogluterate dehydrogenase (EC 1.2.1.52, 1.2.4.2, 1.8.1.4, 2.3.1.61), encoded by k141_711_193.
- Citrate <-> Cis-Aconitate + H2O in the cytosol. Aconitase (half-reaction A, Citrate hydro-lyase) (EC 4.2.1.3), encoded by k141_711_304 or k141_848_206.
- FADH2 + Fumarate -> FAD + Succinate in the cytosol. Succinate dehydrogenase (EC 1.3.5.1), encoded by k141_246_40 or k141_512_69 or (k141_512_69 and k141_512_70).